Biosynthesis of cofactors - Campylobacter hyointestinalis
KEGG pathway chyo01240
Organism: Campylobacter hyointestinalis (Prokaryotes > Bacteria > Campylobacterota > Campylobacter)
Genes are placed on KEGG's reference pathway by orthology. The organism may not use every step.
Class: Pathway map

Heme biosynthesis, plants and bacteria, glutamate => heme (module M00121, complete in this genome):
(1) L-Glutamate => L-Glutamyl-tRNA(Glu). tRNA(Glu) + L-Glutamate + ATP <=> L-Glutamyl-tRNA(Glu) + Diphosphate + AMP (R05578, EC 6.1.1.17, 6.1.1.24). Catalysed by glutamyl-tRNA synthetase: gltX2 (CHH_1606); nondiscriminating glutamyl-tRNA synthetase: gltX1 (CHH_0407).
(2) L-Glutamyl-tRNA(Glu) => (S)-4-Amino-5-oxopentanoate. L-Glutamyl-tRNA(Glu) + NADPH + H+ <=> (S)-4-Amino-5-oxopentanoate + tRNA(Glu) + NADP+ (R04109, EC 1.2.1.70). Catalysed by glutamyl-tRNA reductase: hemA (CHH_0863).
(3) (S)-4-Amino-5-oxopentanoate => 5-Aminolevulinate. 5-Aminolevulinate <=> (S)-4-Amino-5-oxopentanoate (R02272, EC 5.4.3.8). Catalysed by glutamate-1-semialdehyde 2,1-aminomutase: hemL (CHH_0588).
(4) 5-Aminolevulinate => Porphobilinogen. 2 5-Aminolevulinate <=> Porphobilinogen + 2 H2O (R00036, EC 4.2.1.24). Catalysed by porphobilinogen synthase: hemB (CHH_1620).
(5) Porphobilinogen => Hydroxymethylbilane. 4 Porphobilinogen + H2O <=> Hydroxymethylbilane + 4 Ammonia (R00084, EC 2.5.1.61). Catalysed by hydroxymethylbilane synthase: hemC (CHH_0866).
(6) Hydroxymethylbilane => Uroporphyrinogen III. Hydroxymethylbilane <=> Uroporphyrinogen III + H2O (R03165, EC 4.2.1.75). Catalysed by uroporphyrinogen-III synthase: hemD (CHH_1271).
(7) Uroporphyrinogen III => Coproporphyrinogen III. Uroporphyrinogen III <=> Coproporphyrinogen III + 4 CO2 (R03197, EC 4.1.1.37). Catalysed by uroporphyrinogen decarboxylase: hemE (CHH_1498).
(8) Coproporphyrinogen III => Protoporphyrinogen IX. Coproporphyrinogen III + 2 S-Adenosyl-L-methionine <=> Protoporphyrinogen IX + 2 CO2 + 2 L-Methionine + 2 5'-Deoxyadenosine (R06895, EC 1.3.98.3). Catalysed by oxygen-independent coproporphyrinogen III oxidase: hemN2 (CHH_1617).
(9) Protoporphyrinogen IX => Protoporphyrin. Protoporphyrinogen IX + 3 Acceptor <=> Protoporphyrin + 3 Reduced acceptor (R12605, EC 1.3.99.-). Catalysed by protoporphyrinogen IX oxidase: CHH_1694.
(10) Protoporphyrin => Heme. Protoporphyrin + Fe2+ <=> Heme + 2 H+ (R00310, EC 4.98.1.1). Catalysed by protoporphyrin/coproporphyrin ferrochelatase: hemH (CHH_1095).

Pimeloyl-ACP biosynthesis, BioC-BioH pathway, malonyl-ACP => pimeloyl-ACP (module M00572, complete in this genome):
(1) Malonyl-[acyl-carrier protein] => Malonyl-[acp] methyl ester. S-Adenosyl-L-methionine + Malonyl-[acyl-carrier protein] <=> S-Adenosyl-L-homocysteine + Malonyl-[acp] methyl ester (R09543, EC 2.1.1.197). Catalysed by malonyl-CoA O-methyltransferase: bioC (CHH_0387).
(2) Malonyl-[acp] methyl ester => 3-Ketoglutaryl-[acp] methyl ester. Malonyl-[acp] methyl ester + Malonyl-[acyl-carrier protein] <=> 3-Ketoglutaryl-[acp] methyl ester + CO2 + Acyl-carrier protein (R10115, EC 2.3.1.179). Catalysed by 3-oxoacyl-[acyl-carrier-protein] synthase II: fabF (CHH_1374).
(3) 3-Ketoglutaryl-[acp] methyl ester => 3-Hydroxyglutaryl-[acp] methyl ester. 3-Ketoglutaryl-[acp] methyl ester + NADPH + H+ <=> 3-Hydroxyglutaryl-[acp] methyl ester + NADP+ (R10116, EC 1.1.1.100). Catalysed by 3-oxoacyl-[acyl-carrier protein] reductase: fabG (CHH_1372).
(4) 3-Hydroxyglutaryl-[acp] methyl ester => Enoylglutaryl-[acp] methyl ester. 3-Hydroxyglutaryl-[acp] methyl ester <=> Enoylglutaryl-[acp] methyl ester + H2O (R10117, EC 4.2.1.59). Catalysed by 3-hydroxyacyl-[acyl-carrier-protein] dehydratase: fabZ (CHH_1494).
(5) Enoylglutaryl-[acp] methyl ester => Glutaryl-[acp] methyl ester. Enoylglutaryl-[acp] methyl ester + NADPH + H+ <=> Glutaryl-[acp] methyl ester + NADP+ (R10118, EC 1.3.1.10). Catalysed by enoyl-[acyl-carrier protein] reductase I: fabI (CHH_0333).
(6) Glutaryl-[acp] methyl ester => 3-Ketopimeloyl-[acp] methyl ester. Glutaryl-[acp] methyl ester + Malonyl-[acyl-carrier protein] <=> 3-Ketopimeloyl-[acp] methyl ester + CO2 + Acyl-carrier protein (R10119, EC 2.3.1.179). Catalysed by 3-oxoacyl-[acyl-carrier-protein] synthase II: fabF.
(7) 3-Ketopimeloyl-[acp] methyl ester => 3-Hydroxypimeloyl-[acp] methyl ester. 3-Ketopimeloyl-[acp] methyl ester + NADPH + H+ <=> 3-Hydroxypimeloyl-[acp] methyl ester + NADP+ (R10120, EC 1.1.1.100). Catalysed by 3-oxoacyl-[acyl-carrier protein] reductase: fabG.
(8) 3-Hydroxypimeloyl-[acp] methyl ester => Enoylpimeloyl-[acp] methyl ester. 3-Hydroxypimeloyl-[acp] methyl ester <=> Enoylpimeloyl-[acp] methyl ester + H2O (R10121, EC 4.2.1.59). Catalysed by 3-hydroxyacyl-[acyl-carrier-protein] dehydratase: fabZ.
(9) Enoylpimeloyl-[acp] methyl ester => Pimeloyl-[acyl-carrier protein] methyl ester. Enoylpimeloyl-[acp] methyl ester + NADPH + H+ <=> Pimeloyl-[acyl-carrier protein] methyl ester + NADP+ (R10122, EC 1.3.1.10). Catalysed by enoyl-[acyl-carrier protein] reductase I: fabI.
(10) Pimeloyl-[acyl-carrier protein] methyl ester => Pimeloyl-[acyl-carrier protein]. Pimeloyl-[acyl-carrier protein] methyl ester + H2O <=> Pimeloyl-[acyl-carrier protein] + Methanol (R09725, EC 3.1.1.85). Catalysed by pimeloyl-[acyl-carrier protein] methyl ester esterase: CHH_0388.

Pyrimidine ribonucleotide biosynthesis, UMP => UDP/UTP,CDP/CTP (module M00052, complete in this genome):
(1) UMP <=> UDP. ATP + UMP <=> ADP + UDP (R00158, EC 2.7.4.22). Catalysed by uridylate kinase: pyrH (CHH_0557).
(2) UDP <=> UTP. ATP + UDP <=> ADP + UTP (R00156, EC 2.7.4.6). Catalysed by nucleoside-diphosphate kinase: ndk (CHH_0238).
(3) UTP => CTP. ATP + UTP + Ammonia <=> ADP + Orthophosphate + CTP (R00571, EC 6.3.4.2). Catalysed by CTP synthase: pyrG (CHH_1736). Alternatively: ATP + UTP + L-Glutamine + H2O <=> ADP + Orthophosphate + CTP + L-Glutamate (R00573, EC 6.3.4.2). Catalysed by CTP synthase: pyrG.
(4) CTP <=> CDP. ATP + CDP <=> ADP + CTP (R00570, EC 2.7.4.6). Catalysed by nucleoside-diphosphate kinase: ndk.

Coenzyme A biosynthesis, pantothenate => CoA (module M00120, complete in this genome):
(1) Pantothenate => D-4'-Phosphopantothenate. ATP + Pantothenate <=> ADP + D-4'-Phosphopantothenate (R03018, EC 2.7.1.33). Catalysed by type III pantothenate kinase: coaX (CHH_0610).
(2) D-4'-Phosphopantothenate => (R)-4'-Phosphopantothenoyl-L-cysteine. CTP + D-4'-Phosphopantothenate + L-Cysteine <=> CMP + Diphosphate + (R)-4'-Phosphopantothenoyl-L-cysteine (R04231, EC 6.3.2.5). Catalysed by phosphopantothenoylcysteine decarboxylase / phosphopantothenate---cysteine ligase: dfp (CHH_1046).
(3) (R)-4'-Phosphopantothenoyl-L-cysteine => Pantetheine 4'-phosphate. (R)-4'-Phosphopantothenoyl-L-cysteine <=> Pantetheine 4'-phosphate + CO2 (R03269, EC 4.1.1.36). Catalysed by phosphopantothenoylcysteine decarboxylase / phosphopantothenate---cysteine ligase: dfp.
(4) Pantetheine 4'-phosphate => Dephospho-CoA. ATP + Pantetheine 4'-phosphate <=> Diphosphate + Dephospho-CoA (R03035, EC 2.7.7.3). Catalysed by pantetheine-phosphate adenylyltransferase: coaD (CHH_0954).
(5) Dephospho-CoA => CoA. ATP + Dephospho-CoA <=> ADP + CoA (R00130, EC 2.7.1.24). Catalysed by dephospho-CoA kinase: coaE (CHH_1745).

Biotin biosynthesis, pimeloyl-ACP/CoA => biotin (module M00123, complete in this genome):
(1) Pimeloyl-[acyl-carrier protein] => 8-Amino-7-oxononanoate. Pimeloyl-[acyl-carrier protein] + L-Alanine <=> 8-Amino-7-oxononanoate + Acyl-carrier protein + CO2 (R10124, EC 2.3.1.47). Catalysed by 8-amino-7-oxononanoate synthase: bioF (CHH_0389).
(2) New starting compound: Pimeloyl-CoA => 8-Amino-7-oxononanoate. Pimeloyl-CoA + L-Alanine <=> 8-Amino-7-oxononanoate + CoA + CO2 (R03210, EC 2.3.1.47). Catalysed by 8-amino-7-oxononanoate synthase: bioF.
(3) 8-Amino-7-oxononanoate => 7,8-Diaminononanoate. S-Adenosyl-L-methionine + 8-Amino-7-oxononanoate <=> S-Adenosyl-4-methylthio-2-oxobutanoate + 7,8-Diaminononanoate (R03231, EC 2.6.1.62). Catalysed by adenosylmethionine---8-amino-7-oxononanoate aminotransferase: bioA (CHH_1187).
(4) 7,8-Diaminononanoate => Dethiobiotin. ATP + 7,8-Diaminononanoate + CO2 <=> ADP + Orthophosphate + Dethiobiotin (R03182, EC 6.3.3.3). Catalysed by dethiobiotin synthetase: bioD (CHH_0386).
(5) Dethiobiotin => Biotin. Dethiobiotin + Sulfur donor + 2 S-Adenosyl-L-methionine + 2 e- + 2 H+ <=> Biotin + 2 L-Methionine + 2 5'-Deoxyadenosine (R01078, EC 2.8.1.6). Catalysed by biotin synthase: CHH_0073, bioB (CHH_0163).

Molybdenum cofactor biosynthesis, GTP => molybdenum cofactor (module M00880, complete in this genome):
(1) GTP => (8S)-3',8-Cyclo-7,8-dihydroguanosine 5'-triphosphate. GTP + S-Adenosyl-L-methionine + Reduced acceptor <=> (8S)-3',8-Cyclo-7,8-dihydroguanosine 5'-triphosphate + 5'-Deoxyadenosine + L-Methionine + Acceptor (R09394, EC 4.1.99.22). Catalysed by GTP 3',8-cyclase: moaA (CHH_0207).
(2) (8S)-3',8-Cyclo-7,8-dihydroguanosine 5'-triphosphate => Precursor Z. (8S)-3',8-Cyclo-7,8-dihydroguanosine 5'-triphosphate + H2O <=> Precursor Z + Diphosphate (R11372, EC 4.6.1.17). Catalysed by cyclic pyranopterin monophosphate synthase: moaC (CHH_0147).
(3) Precursor Z => Molybdopterin. Precursor Z + 2 Thiocarboxy-[sulfur-carrier protein] <=> Molybdopterin + 2 Sulfur-carrier protein (R09395, EC 2.8.1.12). Catalysed by molybdopterin synthase catalytic subunit: moaE (CHH_0180).
(4) Molybdopterin => Adenylated molybdopterin. ATP + Molybdopterin <=> Diphosphate + Adenylated molybdopterin (R09726, EC 2.7.7.75). Catalysed by molybdopterin adenylyltransferase: mogA (CHH_0961).
(5) Adenylated molybdopterin => Molybdoenzyme molybdenum cofactor. Adenylated molybdopterin + Molybdate <=> Molybdoenzyme molybdenum cofactor + AMP + H2O (R09735, EC 2.10.1.1). Catalysed by molybdopterin molybdotransferase: moeA2 (CHH_0176), moeA1 (CHH_0951).

Menaquinone biosynthesis, modified futalosine pathway (module M00931, complete in this genome):
(1) Chorismate => 3-[(1-Carboxyvinyl)oxy]benzoate. Chorismate <=> 3-[(1-Carboxyvinyl)oxy]benzoate + H2O (R10666, EC 4.2.1.151). Catalysed by chorismate dehydratase: mqnA2 (CHH_1602).
(2) 3-[(1-Carboxyvinyl)oxy]benzoate => 6-Amino-6-deoxyfutalosine. S-Adenosyl-L-methionine + 3-[(1-Carboxyvinyl)oxy]benzoate + H2O <=> 6-Amino-6-deoxyfutalosine + L-Methionine + HCO3- (R10667, EC 2.5.1.120). Catalysed by aminodeoxyfutalosine synthase: CHH_0511.
(3) 6-Amino-6-deoxyfutalosine => Dehypoxanthine futalosine. 6-Amino-6-deoxyfutalosine + H2O <=> Dehypoxanthine futalosine + Adenine (R10668, EC 3.2.2.30). Catalysed by adenosylhomocysteine/aminodeoxyfutalosine nucleosidase: pfs (CHH_1553).
(4) Dehypoxanthine futalosine => Cyclic dehypoxanthine futalosine. Dehypoxanthine futalosine + S-Adenosyl-L-methionine <=> Cyclic dehypoxanthine futalosine + 5'-Deoxyadenosine + L-Methionine (R08588, EC 1.21.98.1). Catalysed by cyclic dehypoxanthinyl futalosine synthase: mqnC (CHH_0735).
(5) Cyclic dehypoxanthine futalosine => 1,4-Dihydroxy-6-naphthoate. Cyclic dehypoxanthine futalosine <=> 1,4-Dihydroxy-6-naphthoate + Glycerone (R08589, EC 4.1.99.29). Catalysed by 5,8-dihydroxy-2-naphthoate synthase: mqnD (CHH_0190).

Adenine ribonucleotide biosynthesis, IMP => ADP,ATP (module M00049, complete in this genome):
(1) IMP => N6-(1,2-Dicarboxyethyl)-AMP. GTP + IMP + L-Aspartate <=> GDP + Orthophosphate + N6-(1,2-Dicarboxyethyl)-AMP (R01135, EC 6.3.4.4). Catalysed by adenylosuccinate synthase: purA (CHH_1440).
(2) N6-(1,2-Dicarboxyethyl)-AMP => AMP. N6-(1,2-Dicarboxyethyl)-AMP <=> Fumarate + AMP (R01083, EC 4.3.2.2). Catalysed by adenylosuccinate lyase: purB (CHH_1808).
(3) AMP => ADP. ATP + AMP <=> 2 ADP (R00127, EC 2.7.4.3). Catalysed by adenylate kinase: adk (CHH_0567).
(4) ADP => ATP. ATP + NDP <=> ADP + Nucleoside triphosphate (R00331, EC 2.7.4.6). Catalysed by nucleoside-diphosphate kinase: ndk.

Riboflavin biosynthesis, plants and bacteria, GTP => riboflavin/FMN/FAD (module M00125, partly present):
(1) GTP => 2,5-Diamino-6-(5-phospho-D-ribosylamino)pyrimidin-4(3H)-one. GTP + 4 H2O <=> Formate + 2,5-Diamino-6-(5-phospho-D-ribosylamino)pyrimidin-4(3H)-one + 2 Orthophosphate (R00425, EC 3.5.4.25). Catalysed by GTP cyclohydrolase II: ribA (CHH_1621); 3,4-dihydroxy 2-butanone 4-phosphate synthase / GTP cyclohydrolase II: ribAB (CHH_0904).
(2) 2,5-Diamino-6-(5-phospho-D-ribosylamino)pyrimidin-4(3H)-one => 5-Amino-6-(5'-phosphoribosylamino)uracil. 2,5-Diamino-6-(5-phospho-D-ribosylamino)pyrimidin-4(3H)-one + H2O <=> 5-Amino-6-(5'-phosphoribosylamino)uracil + Ammonia (R03459, EC 3.5.4.26). Catalysed by diaminohydroxyphosphoribosylaminopyrimidine deaminase / 5-amino-6-(5-phosphoribosylamino)uracil reductase: ribD (CHH_1525).
(3) 5-Amino-6-(5'-phosphoribosylamino)uracil => 5-Amino-6-(5'-phospho-D-ribitylamino)uracil. 5-Amino-6-(5'-phospho-D-ribitylamino)uracil + NADP+ <=> 5-Amino-6-(5'-phosphoribosylamino)uracil + NADPH + H+ (R03458, EC 1.1.1.193). Catalysed by diaminohydroxyphosphoribosylaminopyrimidine deaminase / 5-amino-6-(5-phosphoribosylamino)uracil reductase: ribD.
(4) 5-Amino-6-(5'-phospho-D-ribitylamino)uracil => 5-Amino-6-(1-D-ribitylamino)uracil. Reaction R07280. No gene is listed for this step.
(5) New starting compound: D-Ribulose 5-phosphate => L-3,4-Dihydroxybutan-2-one 4-phosphate. D-Ribulose 5-phosphate <=> L-3,4-Dihydroxybutan-2-one 4-phosphate + Formate (R07281, EC 4.1.99.12). Catalysed by 3,4-dihydroxy 2-butanone 4-phosphate synthase / GTP cyclohydrolase II: ribAB.
(6) 5-Amino-6-(1-D-ribitylamino)uracil + L-3,4-Dihydroxybutan-2-one 4-phosphate => 6,7-Dimethyl-8-(D-ribityl)lumazine. 5-Amino-6-(1-D-ribitylamino)uracil + L-3,4-Dihydroxybutan-2-one 4-phosphate <=> 6,7-Dimethyl-8-(D-ribityl)lumazine + 2 H2O + Orthophosphate (R04457, EC 2.5.1.78). Catalysed by 6,7-dimethyl-8-ribityllumazine synthase: ribH (CHH_1340).
(7) 6,7-Dimethyl-8-(D-ribityl)lumazine => Riboflavin. 2 6,7-Dimethyl-8-(D-ribityl)lumazine <=> Riboflavin + 5-Amino-6-(1-D-ribitylamino)uracil (R00066, EC 2.5.1.9). Catalysed by riboflavin synthase: ribE (CHH_0316).
(8) Riboflavin => FMN. ATP + Riboflavin <=> ADP + FMN (R00549, EC 2.7.1.26). Catalysed by riboflavin kinase / FMN adenylyltransferase: ribF (CHH_0650).
(9) FMN => FAD. ATP + FMN <=> Diphosphate + FAD (R00161, EC 2.7.7.2). Catalysed by riboflavin kinase / FMN adenylyltransferase: ribF.

Thiamine biosynthesis, prokaryotes, AIR (+ DXP/tyrosine) => TMP/TPP (module M00127, partly present):
(1) Sulfur-carrier protein => Adenylyl-[sulfur-carrier protein]. Sulfur-carrier protein + ATP <=> Adenylyl-[sulfur-carrier protein] + Diphosphate (R07459, EC 2.7.7.73). Catalysed by sulfur carrier protein ThiS adenylyltransferase: thiF (CHH_1393).
(2) Adenylyl-[sulfur-carrier protein] => Thiocarboxy-[sulfur-carrier protein]. Reaction R07461. No gene is listed for this step.
(3) New starting compound: L-Tyrosine => Iminoglycine. L-Tyrosine + S-Adenosyl-L-methionine + Reduced acceptor <=> Iminoglycine + 4-Cresol + 5'-Deoxyadenosine + L-Methionine + Acceptor (R10246, EC 4.1.99.19). Catalysed by 2-iminoacetate synthase: CHH_0074, thiH (CHH_1391).
(4) 1-Deoxy-D-xylulose 5-phosphate + Iminoglycine + Thiocarboxy-[sulfur-carrier protein] => 2-[(2R,5Z)-2-Carboxy-4-methylthiazol-5(2H)-ylidene]ethyl phosphate. 1-Deoxy-D-xylulose 5-phosphate + Iminoglycine + Thiocarboxy-[sulfur-carrier protein] <=> 2-[(2R,5Z)-2-Carboxy-4-methylthiazol-5(2H)-ylidene]ethyl phosphate + Sulfur-carrier protein + 2 H2O (R10247, EC 2.8.1.10). Catalysed by thiazole synthase: thiG (CHH_1392).
(5) 2-[(2R,5Z)-2-Carboxy-4-methylthiazol-5(2H)-ylidene]ethyl phosphate => 2-(2-Carboxy-4-methylthiazol-5-yl)ethyl phosphate. Reaction R09977. No gene is listed for this step.
(6) New starting compound: Aminoimidazole ribotide => 4-Amino-2-methyl-5-(phosphooxymethyl)pyrimidine. Aminoimidazole ribotide + S-Adenosyl-L-methionine <=> 4-Amino-2-methyl-5-(phosphooxymethyl)pyrimidine + 5'-Deoxyadenosine + L-Methionine + Formate + CO (R03472, EC 4.1.99.17). Catalysed by phosphomethylpyrimidine synthase: thiC (CHH_1401).
(7) 4-Amino-2-methyl-5-(phosphooxymethyl)pyrimidine => 4-Amino-5-hydroxymethyl-2-methylpyrimidine diphosphate. ATP + 4-Amino-2-methyl-5-(phosphooxymethyl)pyrimidine <=> ADP + 4-Amino-5-hydroxymethyl-2-methylpyrimidine diphosphate (R04509, EC 2.7.4.7). Catalysed by hydroxymethylpyrimidine/phosphomethylpyrimidine kinase: thiD (CHH_0807).
(8) 4-Amino-5-hydroxymethyl-2-methylpyrimidine diphosphate + 2-(2-Carboxy-4-methylthiazol-5-yl)ethyl phosphate => Thiamin monophosphate. 4-Amino-5-hydroxymethyl-2-methylpyrimidine diphosphate + 2-(2-Carboxy-4-methylthiazol-5-yl)ethyl phosphate <=> Thiamin monophosphate + Diphosphate + CO2 (R10712, EC 2.5.1.3). Catalysed by thiamine-phosphate pyrophosphorylase: CHH_0702, thiE (CHH_1243).
(9) Thiamin monophosphate => Thiamin diphosphate. ATP + Thiamin monophosphate <=> ADP + Thiamin diphosphate (R00617, EC 2.7.4.16). Catalysed by thiamine-monophosphate kinase: thiL (CHH_0391).

De novo pyrimidine biosynthesis, glutamine (+ PRPP) => UMP (module M00051, partly present):
(1) L-Glutamine => Carbamoyl phosphate. 2 ATP + L-Glutamine + HCO3- + H2O <=> 2 ADP + Orthophosphate + L-Glutamate + Carbamoyl phosphate (R00575, EC 6.3.5.5). Catalysed by carbamoyl-phosphate synthase large subunit: carB (CHH_1489); carbamoyl-phosphate synthase small subunit: carA (CHH_1436).
(2) Carbamoyl phosphate => N-Carbamoyl-L-aspartate. Carbamoyl phosphate + L-Aspartate <=> Orthophosphate + N-Carbamoyl-L-aspartate (R01397, EC 2.1.3.2). Catalysed by aspartate carbamoyltransferase catalytic subunit: pyrB (CHH_1516).
(3) N-Carbamoyl-L-aspartate => (S)-Dihydroorotate. (S)-Dihydroorotate + H2O <=> N-Carbamoyl-L-aspartate (R01993, EC 3.5.2.3). Catalysed by dihydroorotase: pyrC2 (CHH_1517).
(4) (S)-Dihydroorotate => Orotate. (S)-Dihydroorotate + Quinone <=> Orotate + Hydroquinone (R01868, EC 1.3.5.2). Catalysed by dihydroorotate dehydrogenase: pyrD (CHH_0715).
(5) Orotate + 5-Phospho-alpha-D-ribose 1-diphosphate => Orotidine 5'-phosphate. Orotidine 5'-phosphate + Diphosphate <=> Orotate + 5-Phospho-alpha-D-ribose 1-diphosphate (R01870, EC 2.4.2.10). Catalysed by orotate phosphoribosyltransferase: pyrE (CHH_1752).
(6) Orotidine 5'-phosphate => UMP. Orotidine 5'-phosphate <=> UMP + CO2 (R00965, EC 4.1.1.23). Catalysed by orotidine-5'-phosphate decarboxylase: pyrF (CHH_1338).

NAD biosynthesis, aspartate => quinolinate => NAD (module M00115, partly present):
(1) L-Aspartate => Iminoaspartate. Reaction R00481 or R07410 or R07407. No gene is listed for this step.
(2) Iminoaspartate => Quinolinate. Quinolinate + 2 H2O + Orthophosphate <=> Iminoaspartate + Glycerone phosphate (R04292, EC 2.5.1.72). Catalysed by quinolinate synthase: nadA (CHH_0756).
(3) Quinolinate => Nicotinate D-ribonucleotide. Nicotinate D-ribonucleotide + Diphosphate + CO2 <=> Quinolinate + 5-Phospho-alpha-D-ribose 1-diphosphate (R03348, EC 2.4.2.19). Catalysed by nicotinate-nucleotide pyrophosphorylase (carboxylating): nadC (CHH_0755).
(4) Nicotinate D-ribonucleotide => Deamino-NAD+. ATP + Nicotinate D-ribonucleotide <=> Diphosphate + Deamino-NAD+ (R03005, EC 2.7.7.18). Catalysed by nicotinate-nucleotide adenylyltransferase: nadD_rsfS (CHH_0329).
(5) Deamino-NAD+ => NAD+. ATP + Deamino-NAD+ + Ammonia <=> AMP + Diphosphate + NAD+ (R00189, EC 6.3.1.5). Catalysed by NAD+ synthase: nadE (CHH_0678).

Pantothenate biosynthesis, valine/L-aspartate => pantothenate (module M00119, partly present):
(1) L-Valine <=> 3-Methyl-2-oxobutanoic acid. L-Valine + 2-Oxoglutarate <=> 3-Methyl-2-oxobutanoic acid + L-Glutamate (R01214, EC 2.6.1.42). Catalysed by branched-chain amino acid aminotransferase: ilvE (CHH_0297).
(2) 3-Methyl-2-oxobutanoic acid => 2-Dehydropantoate. 5,10-Methylenetetrahydrofolate + 3-Methyl-2-oxobutanoic acid + H2O <=> Tetrahydrofolate + 2-Dehydropantoate (R01226, EC 2.1.2.11). Catalysed by 3-methyl-2-oxobutanoate hydroxymethyltransferase: panB (CHH_1216).
(3) 2-Dehydropantoate => (R)-Pantoate. Reaction R02472. No gene is listed for this step.
(4) New starting compound: L-Aspartate => beta-Alanine. L-Aspartate <=> beta-Alanine + CO2 (R00489, EC 4.1.1.11). Catalysed by aspartate 1-decarboxylase: panD (CHH_0112).
(5) (R)-Pantoate + beta-Alanine => Pantothenate. ATP + (R)-Pantoate + beta-Alanine <=> AMP + Diphosphate + Pantothenate (R02473, EC 6.3.2.1). Catalysed by pantoate--beta-alanine ligase: panC (CHH_1379).

Pyridoxal phosphate biosynthesis, erythrose-4P => pyridoxal-P (module M00124, partly present):
(1) D-Erythrose 4-phosphate <=> 4-Phospho-D-erythronate. Reaction R01825. No gene is listed for this step.
(2) 4-Phospho-D-erythronate <=> 2-Oxo-3-hydroxy-4-phosphobutanoate. Reaction R04210. No gene is listed for this step.
(3) 2-Oxo-3-hydroxy-4-phosphobutanoate <=> O-Phospho-4-hydroxy-L-threonine. O-Phospho-4-hydroxy-L-threonine + 2-Oxoglutarate <=> 2-Oxo-3-hydroxy-4-phosphobutanoate + L-Glutamate (R05085, EC 2.6.1.52). Catalysed by phosphoserine aminotransferase: serC (CHH_0248).
(4) O-Phospho-4-hydroxy-L-threonine => 2-Amino-3-oxo-4-phosphonooxybutyrate. O-Phospho-4-hydroxy-L-threonine + NAD+ <=> 2-Amino-3-oxo-4-phosphonooxybutyrate + NADH + H+ (R05681, EC 1.1.1.262). Catalysed by 4-hydroxythreonine-4-phosphate dehydrogenase: pdxA (CHH_0856).
(5) 2-Amino-3-oxo-4-phosphonooxybutyrate => 3-Amino-2-oxopropyl phosphate. 2-Amino-3-oxo-4-phosphonooxybutyrate <=> 3-Amino-2-oxopropyl phosphate + CO2 (R07406, EC 1.1.1.262). Catalysed by 4-hydroxythreonine-4-phosphate dehydrogenase: pdxA.
(6) 3-Amino-2-oxopropyl phosphate => Pyridoxine phosphate. 3-Amino-2-oxopropyl phosphate + 1-Deoxy-D-xylulose 5-phosphate <=> Pyridoxine phosphate + Orthophosphate + 2 H2O (R05838, EC 2.6.99.2). Catalysed by pyridoxine 5-phosphate synthase: pdxJ (CHH_0855).
(7) Pyridoxine phosphate => Pyridoxal phosphate. Reaction R00278. No gene is listed for this step.

C1-unit interconversion, prokaryotes (module M00140, partly present):
(1) Tetrahydrofolate => 5,10-Methylenetetrahydrofolate. 5,10-Methylenetetrahydrofolate + Glycine + H2O <=> Tetrahydrofolate + L-Serine (R00945, EC 2.1.2.1). Catalysed by glycine hydroxymethyltransferase: glyA (CHH_0619).
(2) 5,10-Methylenetetrahydrofolate <=> 5,10-Methenyltetrahydrofolate. 5,10-Methylenetetrahydrofolate + NADP+ <=> 5,10-Methenyltetrahydrofolate + NADPH (R01220, EC 1.5.1.5). Catalysed by methylenetetrahydrofolate dehydrogenase (NADP+) / methenyltetrahydrofolate cyclohydrolase: folD (CHH_0590).
(3) 5,10-Methenyltetrahydrofolate <=> 10-Formyltetrahydrofolate. 5,10-Methenyltetrahydrofolate + H2O <=> 10-Formyltetrahydrofolate + H+ (R01655, EC 3.5.4.9). Catalysed by methylenetetrahydrofolate dehydrogenase (NADP+) / methenyltetrahydrofolate cyclohydrolase: folD.
(4) 10-Formyltetrahydrofolate => Tetrahydrofolate. Reaction R00943. No gene is listed for this step.

Further reactions:
Demethylmenaquinol => Menaquinol. Demethylmenaquinol + S-Adenosyl-L-methionine <=> Menaquinol + S-Adenosyl-L-homocysteine (R09736, EC 2.1.1.163). Catalysed by demethylmenaquinone methyltransferase / 2-methoxy-6-polyprenyl-1,4-benzoquinol methylase: ubiE (CHH_0250).
4-Hydroxybenzoate + all-trans-Polyprenyl diphosphate => 4-Hydroxy-3-polyprenylbenzoate. all-trans-Polyprenyl diphosphate + 4-Hydroxybenzoate <=> 4-Hydroxy-3-polyprenylbenzoate + Diphosphate (R05000, EC 2.5.1.39). Catalysed by 4-hydroxybenzoate polyprenyltransferase: ubiA (CHH_0204).
4-Hydroxy-3-polyprenylbenzoate => 2-Polyprenylphenol. 2-Polyprenylphenol + CO2 <=> 4-Hydroxy-3-polyprenylbenzoate (R04985, EC 4.1.1.98). Catalysed by 4-hydroxy-3-polyprenylbenzoate decarboxylase: menA (CHH_0523); flavin prenyltransferase: ubiX (CHH_1651).
2-Methoxy-6-all-trans-polyprenyl-1,4-benzoquinol => 5-Methoxy-2-methyl-3-(all-trans-polyprenyl)benzene-1,4-diol. S-Adenosyl-L-methionine + 2-Methoxy-6-all-trans-polyprenyl-1,4-benzoquinol <=> S-Adenosyl-L-homocysteine + 5-Methoxy-2-methyl-3-(all-trans-polyprenyl)benzene-1,4-diol (R09737, EC 2.1.1.201). Catalysed by demethylmenaquinone methyltransferase / 2-methoxy-6-polyprenyl-1,4-benzoquinol methylase: ubiE.
Coproporphyrin III => Fe-coproporphyrin III. Fe-coproporphyrin III + 2 H+ <=> Coproporphyrin III + Fe2+ (R11329, EC 4.99.1.9). Catalysed by protoporphyrin/coproporphyrin ferrochelatase: hemH.
7,8-Dihydroneopterin => 6-(Hydroxymethyl)-7,8-dihydropterin. 7,8-Dihydroneopterin <=> Glycolaldehyde + 6-(Hydroxymethyl)-7,8-dihydropterin (R03504, EC 4.1.2.25). Catalysed by 7,8-dihydroneopterin aldolase/epimerase/oxygenase: folB (CHH_0231).
6-(Hydroxymethyl)-7,8-dihydropterin => Dihydropteroate. 6-(Hydroxymethyl)-7,8-dihydropterin + 4-Aminobenzoate <=> Dihydropteroate + H2O (R03066, EC 2.5.1.15). Catalysed by dihydropteroate synthase: folP (CHH_0647).
6-Hydroxymethyl-7,8-dihydropterin diphosphate => Dihydropteroate. 6-Hydroxymethyl-7,8-dihydropterin diphosphate + 4-Aminobenzoate <=> Diphosphate + Dihydropteroate (R03067, EC 2.5.1.15). Catalysed by dihydropteroate synthase: folP.
Dihydropteroate => Dihydrofolate. ATP + Dihydropteroate + L-Glutamate <=> ADP + Orthophosphate + Dihydrofolate (R02237, EC 6.3.2.12, 6.3.2.17). Catalysed by dihydrofolate synthase / folylpolyglutamate synthase: folC (CHH_1063).
D-Glucose 1-phosphate => UDP-glucose. UTP + D-Glucose 1-phosphate <=> Diphosphate + UDP-glucose (R00289, EC 2.7.7.9). Catalysed by UTP--glucose-1-phosphate uridylyltransferase: galU (CHH_0381).
UDP-glucose => UDP-glucuronate. UDP-glucose + H2O + 2 NAD+ <=> UDP-glucuronate + 2 NADH + 2 H+ (R00286, EC 1.1.1.22). Catalysed by UDPglucose 6-dehydrogenase: ugd (CHH_0372).
6-Amino-6-deoxyfutalosine => Futalosine. 6-Amino-6-deoxyfutalosine + H2O <=> Futalosine + Ammonia (R10695, EC 3.5.4.40). Catalysed by aminodeoxyfutalosine deaminase: CHH_1542.
8-Amino-7-(carboxyamino)nonanoate => Dethiobiotin. 8-Amino-7-(carboxyamino)nonanoate + ATP <=> Dethiobiotin + ADP + Orthophosphate (R12934, EC 6.3.3.3). Catalysed by dethiobiotin synthetase: bioD.
Chorismate => 4-Amino-4-deoxychorismate. Chorismate + L-Glutamine <=> 4-Amino-4-deoxychorismate + L-Glutamate (R01716, EC 2.6.1.85). Catalysed by para-aminobenzoate synthetase component I: pabB (CHH_0654).
4-Amino-4-deoxychorismate => 4-Aminobenzoate. 4-Amino-4-deoxychorismate <=> 4-Aminobenzoate + Pyruvate (R05553, EC 4.1.3.38). Catalysed by 4-amino-4-deoxychorismate lyase: CHH_0653.
GTP => 7,8-Dihydroneopterin 3'-triphosphate. GTP + H2O <=> 7,8-Dihydroneopterin 3'-triphosphate + Formate (R00424, EC 3.5.4.16). Catalysed by GTP cyclohydrolase IA: folE (CHH_1679); GTP cyclohydrolase I: CHH_1122.
7,8-Dihydroneopterin 3'-triphosphate => 6-Pyruvoyltetrahydropterin. 7,8-Dihydroneopterin 3'-triphosphate <=> 6-Pyruvoyltetrahydropterin + Triphosphate (R04286, EC 4.2.3.12). Catalysed by 6-pyruvoyltetrahydropterin/6-carboxytetrahydropterin synthase: queD (CHH_0247).
4-Methyl-5-(2-phosphooxyethyl)thiazole + 4-Amino-5-hydroxymethyl-2-methylpyrimidine diphosphate => Thiamin monophosphate. 4-Amino-5-hydroxymethyl-2-methylpyrimidine diphosphate + 4-Methyl-5-(2-phosphooxyethyl)thiazole <=> Diphosphate + Thiamin monophosphate (R03223, EC 2.5.1.3). Catalysed by thiamine-phosphate pyrophosphorylase: CHH_0702, thiE.
NAD+ => NADP+. ATP + NAD+ <=> ADP + NADP+ (R00104, EC 2.7.1.23). Catalysed by NAD+ kinase: ppnK (CHH_0569).
Tetrahydrofolate <=> THF-L-glutamate. ATP + Tetrahydrofolate + L-Glutamate <=> ADP + Orthophosphate + THF-L-glutamate (R00942, EC 6.3.2.17). Catalysed by dihydrofolate synthase / folylpolyglutamate synthase: folC.
UDP-glucuronate <=> UDP-D-galacturonate (R01385, EC 5.1.3.6). Catalysed by UDP-glucuronate 4-epimerase: CHH_0366.
4-Amino-5-hydroxymethyl-2-methylpyrimidine => 4-Amino-2-methyl-5-(phosphooxymethyl)pyrimidine. ATP + 4-Amino-5-hydroxymethyl-2-methylpyrimidine <=> ADP + 4-Amino-2-methyl-5-(phosphooxymethyl)pyrimidine (R03471, EC 2.7.1.49). Catalysed by hydroxymethylpyrimidine/phosphomethylpyrimidine kinase: thiD.
L-Methionine => S-Adenosyl-L-methionine. Orthophosphate + Diphosphate + S-Adenosyl-L-methionine <=> ATP + L-Methionine + H2O (R00177, EC 2.5.1.6). Catalysed by S-adenosylmethionine synthetase: metK (CHH_1076).
Nicotinate => Nicotinate D-ribonucleotide. Nicotinate D-ribonucleotide + Diphosphate + ADP + Orthophosphate <=> Nicotinate + 5-Phospho-alpha-D-ribose 1-diphosphate + ATP + H2O + H+ (R01724, EC 6.3.4.21). Catalysed by nicotinate phosphoribosyltransferase: pncBI (CHH_0907).
L-Cysteine => [Enzyme]-S-sulfanylcysteine. [Enzyme]-cysteine + L-Cysteine <=> [Enzyme]-S-sulfanylcysteine + L-Alanine (R07460, EC 2.8.1.7). Catalysed by cysteine desulfurase: iscS (CHH_1684).
THF-polyglutamate <=> THF-polyglutamate. ATP + THF-polyglutamate(n) + L-Glutamate <=> ADP + Orthophosphate + THF-polyglutamate(n+1) (R04241, EC 6.3.2.17). Catalysed by dihydrofolate synthase / folylpolyglutamate synthase: folC.

Other genes on the map:
folK (CHH_1545): 6-hydroxymethyl-7,8-dihydropterin pyrophosphokinase [K00950; EC 2.7.6.3]

Modules complete in this genome:
Adenine ribonucleotide biosynthesis, IMP => ADP,ATP (M00049)
Pyrimidine ribonucleotide biosynthesis, UMP => UDP/UTP,CDP/CTP (M00052)
Coenzyme A biosynthesis, pantothenate => CoA (M00120)
Heme biosynthesis, plants and bacteria, glutamate => heme (M00121)
Biotin biosynthesis, pimeloyl-ACP/CoA => biotin (M00123)
Pimeloyl-ACP biosynthesis, BioC-BioH pathway, malonyl-ACP => pimeloyl-ACP (M00572)
Molybdenum cofactor biosynthesis, GTP => molybdenum cofactor (M00880)
Menaquinone biosynthesis, modified futalosine pathway (M00931)
